One subsystem of SRR9205927.asm1 (Gibbons-Lab/2021_microbiome_course_data), a genome-scale metabolic model of an organism or community that the file does not name: 3 reactions and 4 genes.
The model file names no subsystems; reactions are grouped by the subsystem or pathway that their identifiers have in BiGG, VMH, KEGG or MetaCyc, so a group may be only a fragment of its pathway.

1. Dihydrofolate reductase (NAD+), EC 1.5.1.3
   7,8-Dihydrofolate + H+ + NADH => NAD+ + 5,6,7,8-Tetrahydrofolate  (cytosol)
   Genes: k141_23_87

2. Glycine cleavage complex, EC 2.1.2.10
   S Aminomethyldihydrolipoylprotein CH6NS2X + 5,6,7,8-Tetrahydrofolate => Dihydrolipolprotein H2S2X + 5,10-Methylenetetrahydrofolate + Ammonium  (cytosol)
   Genes: k141_110_6 or (k141_110_6 and k141_30_4)

3. FGFT_1
   N1-(5-Phospho-D-ribosyl)glycinamide + H2O + 5,10-Methenyltetrahydrofolate => N2-Formyl-N1-(5-phospho-D-ribosyl)glycinamide + 2 H+ + 5,6,7,8-Tetrahydrofolate  (cytosol)
   Genes: k141_118_58

Subsystem: One carbon pool by folate